One subsystem of Lactobacillus paracollinoides strain TMW 1.1979 (Tjmoutinho/Lactobacillus), a genome-scale metabolic model of Secundilactobacillus paracollinoides: 8 reactions and 14 genes.
The model file names no subsystems; reactions are grouped by the subsystem or pathway that their identifiers have in BiGG, VMH, KEGG or MetaCyc, so a group may be only a fragment of its pathway.

reaction | equation | compartment | EC | gene rule | PMID
(S)-2-Methyl-3-oxopropanoyl-CoA:pyruvate carboxyltransferase | Pyruvate + D-methylmalonyl-CoA ⇌ Oxaloacetate + Propionyl-CoA | cytosol | 2.1.3.1 | 240427_._19_._peg_._1732 | -
Malonyl-CoA:pyruvate carboxytransferase | Pyruvate + Malonyl-CoA ⇌ Acetyl-CoA + Oxaloacetate | cytosol | 2.1.3.1 | 240427_._19_._peg_._1732 | -
propanoyl-CoA:phosphate propanoyltransferase | Phosphate + Propionyl-CoA ⇌ CoA + Propionyl phosphate | cytosol | 2.3.1.-, 2.3.1.222, 2.3.1.8 | 240427_._19_._peg_._2066 | -
ATP:propanoate phosphotransferase | ATP + Propionate ⇌ ADP + Propionyl phosphate | cytosol | 2.7.2.1, 2.7.2.15 | 240427_._19_._peg_._1382 or 240427_._19_._peg_._1532 or 240427_._19_._peg_._1596 or 240427_._19_._peg_._2854 | -
Propane-1,2-diol hydro-lyase | 1,2-Propanediol → H2O + Propanal | cytosol | 4.2.1.28 | 240427_._19_._peg_._1581 or 240427_._19_._peg_._1583 or 240427_._19_._peg_._1582 | -
Propane-1,3-diol:NAD+ 1-oxidoreductase | NADH + H+ + Propanal ⇌ NAD + Optal | cytosol | 1.1.1.1, 1.1.1.202 | 240427_._19_._peg_._759 | -
3-oxopropanoate:NADP+ oxidoreductase (CoA-malonylating) | NADP + CoA + 3-Oxopropanoate ⇌ NADPH + H+ + Malonyl-CoA | cytosol | 1.2.1.-, 1.2.1.18, 1.2.1.75 | 240427_._19_._peg_._1634 | -
2-Hydroxybutyrate:NAD+ oxidoreductase | NAD + 2-Hydroxybutyrate ⇌ NADH + H+ + 2-Oxobutyrate | cytosol | 1.1.1.27 | 240427_._19_._peg_._1221 or 240427_._19_._peg_._410 or 240427_._19_._peg_._94 | -

Subsystem: Propanoate metabolism